blankName (SysBioChalmers/Yarrowia_Multifactor): Glutathione metabolism
Organism: Yarrowia lipolytica CLIB122
17 reactions and 11 genes.

1. 5-oxo-L-proline amidohydrolase (ATP-hydrolysing)
   ATP + 5-oxoproline + 2 H2O + 0.265682 prot_Q6CF74 -> ADP + phosphate + L-glutamate  (cytoplasm)
   Genes: YALI0B09647g

2. gamma-glutamylcysteine synthetase
   ATP + L-cysteine + L-glutamate + 0.00195886 prot_Q6C433 -> H+_p+1 + ADP + phosphate + L-gamma-glutamyl-L-cysteine  (cytoplasm)
   Genes: YALI0E30129g

3. glutathione oxidoreductase
   H+_p+1 + NADPH + glutathione disulfide + 7.18841 prot_Q6CES4 -> NADP(+) + 2 glutathione  (cytoplasm)
   Genes: YALI0B13398g

4. g-glutamyltransferase
   L-alanine + glutathione + 1.6162 prot_Q6CC93 -> L-cysteinylglycine + L-gamma-glutamyl-L-alanine  (cytoplasm)
   Genes: YALI0C11363g

5. glutathione gamma-glutamylaminopeptidase (reversible)
   L-glutamate + L-cysteinylglycine + 0.286032 prot_Q6C2F2 -> H2O + glutathione  (cytoplasm)
   Genes: YALI0F08415g

6. glutathione peridoxase
   hydrogen peroxide + 2 glutathione + 1.49239 prot_Q6CCY8 -> 2 H2O + glutathione disulfide  (cytoplasm)
   Genes: YALI0C05467g

7. glutathione oxidoreductase
   H+_p+1 + NADPH + glutathione disulfide + 0.015834 prot_Q6C5H4 + 0.00352685 prot_Q6CCY8 -> NADP(+) + 2 glutathione  (cytoplasm)
   Genes: YALI0C05467g and YALI0E18029g

8. glutathione peridoxase
   hydrogen peroxide + 2 glutathione + 5.4168 prot_Q6C7A8 -> 2 H2O + glutathione disulfide  (cytoplasm)
   Genes: YALI0E02310g

9. glutathione peridoxase (reversible)
   2 H2O + glutathione disulfide + 0.541926 prot_Q6CCY8 -> hydrogen peroxide + 2 glutathione  (cytoplasm)
   Genes: YALI0C05467g

10. glutathione gamma-glutamylaminopeptidase
   H2O + glutathione + 1.02046 prot_Q6C2F2 -> L-glutamate + L-cysteinylglycine  (cytoplasm)
   Genes: YALI0F08415g

11. glutathione gamma-glutamylaminopeptidase (reversible)
   L-glutamate + L-cysteinylglycine + 0.255723 prot_Q6CBP5 -> H2O + glutathione  (cytoplasm)
   Genes: YALI0C16753g

12. glutathione gamma-glutamylaminopeptidase
   H2O + glutathione + 0.521926 prot_Q6CBP5 -> L-glutamate + L-cysteinylglycine  (cytoplasm)
   Genes: YALI0C16753g

13. glutathione peridoxase (reversible)
   2 H2O + glutathione disulfide + 0.840358 prot_Q6C7A8 -> hydrogen peroxide + 2 glutathione  (cytoplasm)
   Genes: YALI0E02310g

14. glutathione synthetase
   ATP + L-glycine + L-gamma-glutamyl-L-cysteine + 0.276465 prot_Q6CBL1 -> H+_p+1 + ADP + phosphate + glutathione  (cytoplasm)
   Genes: YALI0C17831g

15. glutathione oxidoreductase
   NADPH [mitochondrion] + H+_p+1 [mitochondrion] + glutathione disulfide [mitochondrion] + 0.00522068 prot_Q6C0W3 [cytoplasm] + 0.015834 prot_Q6C5H4 [cytoplasm] -> NADP(+) [mitochondrion] + 2 glutathione [mitochondrion]
   Genes: YALI0E18029g and YALI0F21219g

16. glutathione peroxidase, mitochondria
   hydrogen peroxide [mitochondrion] + 2 glutathione [mitochondrion] + 1.15137 prot_Q6C0W3 [cytoplasm] -> 2 H2O [mitochondrion] + glutathione disulfide [mitochondrion]
   Genes: YALI0F21219g

17. glutathione peroxidase, mitochondria (reversible)
   2 H2O [mitochondrion] + glutathione disulfide [mitochondrion] + 0.381613 prot_Q6C0W3 [cytoplasm] -> hydrogen peroxide [mitochondrion] + 2 glutathione [mitochondrion]
   Genes: YALI0F21219g